1262944.0 (lanl/friendlyNets): genome-scale metabolic model of Roseburia sp. CAG:303
File 1262944.0.xml in the GitHub repository lanl/friendlyNets.

The model has 898 reactions, 889 metabolites and 568 genes. Metabolites by compartment: cytosol 824, extracellular space 65.
The model file names no subsystems; reactions are grouped by the subsystem or pathway that their identifiers have in BiGG, VMH, KEGG or MetaCyc, so a group may be only a fragment of its pathway.

Subsystems (reactions, genes):
- Reactions with no subsystem: 198, 164
- Transport: 76, 57
- Exchange and demand reactions: 68, 0
- Purine metabolism: 52, 37
- Pyrimidine metabolism: 45, 31
- Porphyrin and chlorophyll metabolism: 32, 23
- Fatty acid biosynthesis: 24, 13
- Arginine and proline metabolism: 19, 19
- Phenylalanine, tyrosine and tryptophan biosynthesis: 18, 17
- Glycine, serine and threonine metabolism: 16, 14
- Cysteine and methionine metabolism: 15, 14
- Nicotinate and nicotinamide metabolism: 15, 12
- Alanine, aspartate and glutamate metabolism: 14, 22
- Lysine biosynthesis: 13, 8
- Terpenoid backbone biosynthesis: 13, 8
- Glycolysis / Gluconeogenesis: 12, 15
- Pantothenate and CoA biosynthesis: 12, 8
- Ubiquinone and other terpenoid-quinone biosynthesis: 11, 5
- Folate biosynthesis: 10, 7
- Riboflavin metabolism: 10, 5
- Amino sugar and nucleotide sugar metabolism: 10, 9
- Valine, leucine and isoleucine biosynthesis: 10, 9
- Pentose phosphate pathway: 10, 10
- Galactose metabolism: 10, 10
- Histidine metabolism: 9, 8
- One carbon pool by folate: 9, 8
- biotin biosynthesis I: 9, 4
- Starch and sucrose metabolism: 8, 9
- Thiamine metabolism: 8, 8
- Peptidoglycan biosynthesis: 7, 5
- Citrate cycle (TCA cycle): 6, 7
- Pentose and glucuronate interconversions: 6, 5
- Propanoate metabolism: 6, 7
- Biotin metabolism: 6, 1
- Vitamin B6 metabolism: 6, 5
- Streptomycin biosynthesis: 5, 8
- Methane metabolism: 5, 4
- Phenylalanine metabolism: 4, 10
- Valine, leucine and isoleucine degradation: 4, 2
- Carbon fixation in photosynthetic organisms: 4, 4
- Pyruvate metabolism: 4, 5
- molybdenum cofactor biosynthesis: 4, 4
- Glycerophospholipid metabolism: 3, 3
- Lipopolysaccharide biosynthesis: 3, 3
- D-Alanine metabolism: 3, 3
- superpathway of chorismate metabolism: 3, 1
- D-Glutamine and D-glutamate metabolism: 3, 3
- ubiquinol-8 biosynthesis (eukaryotic): 3, 0
- glycine biosynthesis II: 3, 0
- Taurine and hypotaurine metabolism: 2, 2
- Fructose and mannose metabolism: 2, 3
- Sulfur metabolism: 2, 4
- Glyoxylate and dicarboxylate metabolism: 2, 4
- Nitrogen metabolism: 2, 1
- Glutathione metabolism: 2, 2
- ATP biosynthesis: 2, 7
- beta-Alanine metabolism: 2, 2
- long-chain fatty acid activation: 2, 4
- Tryptophan metabolism: 2, 1
- enterobacterial common antigen biosynthesis: 2, 1
- thiazole biosynthesis II (aerobic bacteria): 2, 3
- L-methionine biosynthesis I: 2, 0
- S-adenosyl-L-methionine cycle I: 1, 1
- (aminomethyl)phosphonate degradation: 1, 1
- L-lysine biosynthesis I: 1, 1
- Aminobenzoate degradation: 1, 1
- rubber biosynthesis: 1, 1
- glycerol degradation V: 1, 3
- Tyrosine metabolism: 1, 1
- Butanoate metabolism: 1, 4
- superpathway of methylglyoxal degradation: 1, 1
- ophiobolin F biosynthesis: 1, 2
- aerobic respiration I (cytochrome c): 1, 1
- Selenocompound metabolism: 1, 1
- Benzoate degradation: 1, 1
- Carbon fixation pathways in prokaryotes: 1, 1
- Glycerolipid metabolism: 1, 1
- Styrene degradation: 1, 1
- 9-decynoate biosynthesis: 1, 1
- sedoheptulose bisphosphate bypass: 1, 2
- thiamine diphosphate biosynthesis I (E. coli): 1, 1
- thiazole biosynthesis I (facultative anaerobic bacteria): 1, 1
- methylerythritol phosphate pathway I: 1, 1
- glycogen degradation I: 1, 2
- Lysine degradation: 1, 0
- L-lysine degradation VII: 1, 0
- poly(ribitol phosphate) wall teichoic acid biosynthesis I (B. subtilis): 1, 0
- pyridoxal 5'-phosphate biosynthesis II: 1, 0
- mixed acid fermentation: 1, 0
- L-cysteine degradation II: 1, 0

Biomass reaction biomass: 0.00719528 Mn2+ + 0.0251172 Phosphatidylglycerol dioctadecanoyl + 0.00309563 Stearoyllipoteichoic acid (n=24), linked, unsubstituted + 0.00309563 Stearoyllipoteichoic acid (n=24), linked, glucose substituted + 0.0251172 phosphatidylethanolamine dioctadecanoyl + 0.0251172 Stearoylcardiolipin (B. subtilis) + 0.00309563 Stearoyllipoteichoic acid (n=24), linked, N-acetyl-D-glucosamine + 0.00309563 tcam + 0.00719528 Ca2+ + 0.00309563 Stearoyllipoteichoic acid (n=24), linked, D-alanine substituted + 0.00719528 Cl- + 0.0116907 dGTP + 0.00719528 S-Adenosyl-L-methionine + 0.409331 Glycine + 0.176189 L-Phenylalanine + RNA transcription + Protein biosynthesis + 0.00719528 Siroheme + 0.161028 L-Proline + 0.00719528 Calomide + 0.00719528 Tetrahydrofolate + 0.00719528 FAD + 0.0544956 L-Tryptophan + 0.0151845 TTP + 0.0424026 GTP + 0.00309563 glycerol teichoic acid (n=45), linked, unsubstituted + 0.11104 L-Tyrosine + 0.186842 L-Threonine + 0.267561 L-Alanine + 0.00719528 Sulfate + 0.0261242 CTP + 0.261005 L-Glutamine + 41.2914 ATP + 0.00719528 NADP + 0.056954 L-Cysteine + 0.00719528 Fe2+ + 0.00719528 BIOT + 0.193398 L-Arginine + 0.00719528 Heme + 0.00719528 Putrescine + 0.34746 L-Leucine + 0.00719528 UDP-N-acetylglucosamine + 0.00719528 CoA + 0.00719528 ACP + 0.00719528 Spermidine + 0.148326 L-Aspartate + 0.00719528 TPP + 0.00309563 glycerol teichoic acid (n=45), linked, D-ala substituted + 0.00719528 Mg + 0.00309563 Bactoprenyl diphosphate + 0.00719528 NAD + DNA replication + 0.261005 L-Glutamate + 0.00309563 Peptidoglycan polymer (n subunits) + 0.0151845 dATP + 0.00719528 FMN + 0.00719528 K+ + 0.216753 L-Serine + 0.00719528 GSH + 0.00719528 Zn2+ + 0.00719528 Menaquinone 8 + 0.307716 L-Valine + 0.148326 L-Asparagine + 41.257 H+ + 0.0819482 L-Histidine + 0.113498 L-Methionine + 0.0116907 dCTP + 0.00719528 Riboflavin + 0.270429 L-Isoleucine + 0.0282247 UTP + 0.00719528 5-Methyltetrahydrofolate + 0.00719528 fe3 + 0.323695 L-Lysine + 0.00719528 10-Formyltetrahydrofolate + 0.00309563 glycerol teichoic acid (n=45), linked, glucose substituted + 0.00719528 Ubiquinone-8 + 0.00719528 Co2+ + 0.00719528 Cu2+ + 0.00719528 Pyridoxal phosphate + 0.00719528 2-Demethylmenaquinone 8 => 0.00719528 Cobinamide + Biomass + 41.2498 Phosphate + 0.00719528 apo-ACP + 0.00719528 Dimethylbenzimidazole + 41.257 ADP + 0.0123825 Peptidoglycan polymer (n-1 subunits) + 45.354 H2O + 0.184897 PPi